Purine synthesis in Streptococcus pneumoniae 7879 04
Subsystem of AGORA2 Streptococcus pneumoniae 7879 04, a genome-scale metabolic model of Streptococcus pneumoniae 7879 04, version 2.01. It holds 11 reactions and 10 genes.

1. adenylsuccinate lyase, EC 4.3.2.2
   N6-(1,2-Dicarboxyethyl)-AMP <=> AMP + Fumarate  (cytosol)
   Genes: CN42_RS03975

2. adenylosuccinate lyase, EC 4.3.2.2
   (S)-2-[5-Amino-1-(5-phospho-D-ribosyl)imidazole-4-carboxamido]succinate <=> 5-Amino-1-(5-Phospho-D-ribosyl)imidazole-4-carboxamide + Fumarate  (cytosol)
   Genes: CN42_RS03975

3. Phosphoribosylaminoimidazolecarboxamide Formyltransferase, EC 2.1.2.3
   10-Formyltetrahydrofolate + 5-Amino-1-(5-Phospho-D-ribosyl)imidazole-4-carboxamide <=> 5-Formamido-1-(5-phospho-D-ribosyl)imidazole-4-carboxamide + 5,6,7,8-Tetrahydrofolate  (cytosol)
   Genes: 760870.3.52_12.peg or 760870.3.53_12.peg

4. IMP Cyclohydrolase, EC 2.1.2.3, 3.5.4.10
   H2O + IMP <=> 5-Formamido-1-(5-phospho-D-ribosyl)imidazole-4-carboxamide  (cytosol)
   Genes: 760870.3.52_12.peg or 760870.3.53_12.peg

5. Glutamine Phosphoribosyldiphosphate Amidotransferase, EC 2.4.2.14
   L-glutamine + H2O + 5-Phospho-alpha-D-ribose 1-diphosphate => L-glutamate + Diphosphate + 5-Phospho-beta-D-ribosylamine  (cytosol)
   Genes: 760870.3.49.peg

6. phosphoribosylglycinamide synthetase, EC 6.3.4.13
   ATP + Glycine + 5-Phospho-beta-D-ribosylamine => ADP + N1-(5-Phospho-D-ribosyl)glycinamide + H+ + phosphate  (cytosol)
   Genes: 760870.3.54.peg

7. phosphoribosylglycinamide formyltransferase, irreversible, EC 2.1.2.2
   10-Formyltetrahydrofolate + N1-(5-Phospho-D-ribosyl)glycinamide => N2-Formyl-N1-(5-phospho-D-ribosyl)glycinamide + H+ + 5,6,7,8-Tetrahydrofolate  (cytosol)
   Genes: 760870.3.51_3.peg

8. Phosphoribosylformylglycinamidine Synthase, EC 6.3.5.3
   ATP + N2-Formyl-N1-(5-phospho-D-ribosyl)glycinamide + L-glutamine + H2O => ADP + 2-(Formamido)-N1-(5-phospho-D-ribosyl)acetamidine + L-glutamate + H+ + phosphate  (cytosol)
   Genes: 760870.3.48_5_6.peg or 760870.3.48_5_6.peg

9. phosphoribosylaminoimidazole synthase, EC 6.3.3.1
   ATP + 2-(Formamido)-N1-(5-phospho-D-ribosyl)acetamidine => ADP + 5-amino-1-(5-phospho-D-ribosyl)imidazole + 2 H+ + phosphate  (cytosol)
   Genes: 760870.3.50_8.peg

10. Phosphoribosylaminoimidazole carboxylase, EC 4.1.1.21
   5-amino-1-(5-phospho-D-ribosyl)imidazole + ATP + Bicarbonate => 5-amino-1-(5-phospho-D-ribosyl)imidazole-4-carboxylate + ADP + H+ + phosphate  (cytosol)
   Genes: 760870.3.57_9.peg

11. phosphoribosylaminoimidazolesuccinocarboxamide synthase, EC 6.3.2.6
   5-amino-1-(5-phospho-D-ribosyl)imidazole-4-carboxylate + L-aspartate + ATP => (S)-2-[5-Amino-1-(5-phospho-D-ribosyl)imidazole-4-carboxamido]succinate + ADP + H+ + phosphate  (cytosol)
   Genes: 760870.3.47_10.peg